AGORA 1.03 Varibaculum cambriense DSM 15806: Glycolysis/gluconeogenesis
Organism: Varibaculum cambriense DSM 15806
23 reactions and 24 genes.

1. alcohol dehydrogenase (ethanol) (ALCD2x), EC 1.1.1.1, 1.1.1.71
   ethanol + NAD+ <-> acetaldehyde + H+ + NADH  (cytosol)
   Genes: (g.207318.CDS.1188 or g.207318.CDS.338 or g.207318.CDS.1411) or (g.207318.CDS.1188 or g.207318.CDS.1411 or g.207318.CDS.338)

2. Aldehyde Dehydrogenase (Acetaldehyde, NAD) (ALDD2x), EC 1.2.1.3, 1.2.1.5
   acetaldehyde + H2O + NAD+ -> acetate + 2 H+ + NADH  (cytosol)
   Genes: g.207318.CDS.161

3. Enolase (ENO), EC 4.2.1.11
   D-Glycerate 2-phosphate <-> H2O + Phosphoenolpyruvate  (cytosol)
   Genes: g.207318.CDS.453 or g.207318.CDS.672

4. Pyruvate Kinase (PYK), EC 2.7.1.40
   ADP + H+ + Phosphoenolpyruvate -> ATP + pyruvate  (cytosol)
   Genes: g.207318.CDS.198

5. L-Lactate Dehydrogenase (LDH_L), EC 1.1.1.27
   (S)-lactate + NAD+ <-> H+ + NADH + pyruvate  (cytosol)
   Genes: g.207318.CDS.583 or g.207318.CDS.583

6. Pyruvate,phosphate dikinase. (PPDK), EC 2.7.9.1
   ATP + phosphate + pyruvate -> AMP + H+ + Phosphoenolpyruvate + Diphosphate  (cytosol)
   Genes: g.207318.CDS.859

7. fructose-1-phosphate kinase (FRUK), EC 2.7.1.56
   ATP + D-Fructose 1-phosphate -> ADP + D-Fructose 1,6-bisphosphate + H+  (cytosol)
   Genes: g.207318.CDS.1644

8. Fructose-Bisphosphate Aldolase (FBA), EC 4.1.2.13
   D-Fructose 1,6-bisphosphate <-> Dihydroxyacetone phosphate + Glyceraldehyde 3-phosphate  (cytosol)
   Genes: g.207318.CDS.603

9. Triose-Phosphate Isomerase (TPI), EC 5.3.1.1
   Dihydroxyacetone phosphate <-> Glyceraldehyde 3-phosphate  (cytosol)
   Genes: g.207318.CDS.164 or g.207318.CDS.1600

10. Glyceraldehyde-3-Phosphate Dehydrogenase (GAPD), EC 1.2.1.12, 1.2.1.59
   Glyceraldehyde 3-phosphate + NAD+ + phosphate <-> 3-Phospho-D-glyceroyl phosphate + H+ + NADH  (cytosol)
   Genes: g.207318.CDS.1530

11. Phosphoglycerate Kinase (PGK), EC 2.7.2.3
   3-Phospho-D-glycerate + ATP <-> 3-Phospho-D-glyceroyl phosphate + ADP  (cytosol)
   Genes: g.207318.CDS.1224

12. glucose-1-phosphate adenylyltransferase (GLGC), EC 2.7.7.27
   ATP + D-Glucose 1-phosphate + H+ -> ADP alpha-D-glucoside(2-) + Diphosphate  (cytosol)
   Genes: g.207318.CDS.496 and unknown gene

13. Hexokinase (D-Glucose:ATP) (HEX1), EC 2.7.1.1, 2.7.1.2
   ATP + D-glucose -> ADP + D-Glucose 6-phosphate + H+  (cytosol)

14. alpha-D-Glucose 6-phosphate ketol-isomerase (G6PI), EC 5.1.3.15, 5.3.1.9
   D-Glucose 6-phosphate <-> beta-D-glucose 6-phosphate  (cytosol)
   Genes: g.207318.CDS.181

15. beta-D-Glucose 6-phosphate ketol-isomerase (G6PI3), EC 5.3.1.9
   beta-D-glucose 6-phosphate <-> D-Fructose 6-phosphate  (cytosol)
   Genes: g.207318.CDS.181

16. Phosphofructokinase (PFK), EC 2.7.1.11
   ATP + D-Fructose 6-phosphate -> ADP + D-Fructose 1,6-bisphosphate + H+  (cytosol)

17. Pyrophosphate--fructose 6-phosphate 1-phosphotransferase, beta subunit (EC 2.7.1.90) (PFK(ppi))
   D-Fructose 6-phosphate + Diphosphate -> D-Fructose 1,6-bisphosphate + H+ + phosphate  (cytosol)
   Genes: g.207318.CDS.332

18. Glucose-6-Phosphate Isomerase (PGI), EC 5.3.1.9
   D-Glucose 6-phosphate <-> D-Fructose 6-phosphate  (cytosol)
   Genes: g.207318.CDS.181

19. Phosphoglucomutase (PGMT), EC 5.4.2.2, 5.4.2.5, 5.4.2.8
   D-Glucose 1-phosphate <-> D-Glucose 6-phosphate  (cytosol)
   Genes: g.207318.CDS.415

20. pyruvate dehydrogenase (dihydrolipoamide dehydrogenase) (PDHc)
   dihydrolipoamide + NAD+ -> H+ + lipoamide + NADH  (cytosol)
   Genes: g.207318.CDS.1047

21. Phosphoenolpyruvate Carboxykinase (GTP) (PEPCK)
   GTP + Oxaloacetate -> CO2 + GDP + Phosphoenolpyruvate  (cytosol)
   Genes: (g.207318.CDS.1566 or g.207318.CDS.147) or g.207318.CDS.1113

22. Phosphofructokinase (PFK_2), EC 2.7.1.11, 2.7.1.144, 2.7.1.56
   ATP + D-Tagatose 6-phosphate -> ADP + H+ + D-Tagatose 1,6-biphosphate  (cytosol)
   Genes: g.207318.CDS.1644

23. Phosphoglycerate Mutase (PGM), EC 5.4.2.1, 5.4.2.11, 5.4.2.12
   D-Glycerate 2-phosphate <-> 3-Phospho-D-glycerate  (cytosol)
   Genes: g.207318.CDS.789

Genes: g.207318.CDS.1188, g.207318.CDS.338, g.207318.CDS.1411, g.207318.CDS.161, g.207318.CDS.453, g.207318.CDS.672, g.207318.CDS.603, g.207318.CDS.1644, g.207318.CDS.181, g.207318.CDS.1530, g.207318.CDS.496, g.207318.CDS.583, g.207318.CDS.1047, g.207318.CDS.1566, g.207318.CDS.147, g.207318.CDS.1113, g.207318.CDS.332, g.207318.CDS.1224, g.207318.CDS.789, g.207318.CDS.415, g.207318.CDS.859, g.207318.CDS.198, g.207318.CDS.164, g.207318.CDS.1600